GCA_036503815.1 (dienerlab/2026_strain_course): pyruvate decarboxylation to acetyl CoA
Organism: an organism or community that the file does not name
9 reactions and 16 genes.

- H+ + Pyruvate + TPP -> CO2 + 2-Hydroxyethyl-ThPP in the cytosol. pyruvate:thiamin diphosphate acetaldehydetransferase (decarboxylating) (EC 2.2.1.6), encoded by (AP027764_1_1433 or AP027764_1_2954 or AP027764_1_32 or AP027764_1_3300 or AP027764_1_3743 or AP027764_1_4496) and AP027764_1_3742. KEGG R00014; MetaNetX MNXR102428.
- Pyruvate + NAD + CoA -> CO2 + NADH + Acetyl-CoA in the cytosol. pyruvate:NAD+ 2-oxidoreductase (CoA-acetylating) (EC 1.2.1.104), encoded by AP027764_1_3708. KEGG R00209; MetaNetX MNXR102425.
- Acetyl-CoA + Dihydrolipoamide <-> CoA + S-Acetyldihydrolipoamide in the cytosol. acetyl-CoA:enzyme N6-(dihydrolipoyl)lysine S-acetyltransferase (EC 2.3.1.12), encoded by AP027764_1_3110 or AP027764_1_3707. MetaNetX MNXR102430.
- NAD + Glycine + Tetrahydrofolate -> CO2 + NH3 + NADH + 5-10-Methylenetetrahydrofolate in the cytosol. glycine synthase (EC 1.4.1.27), encoded by AP027764_1_863. KEGG R01221; MetaNetX MNXR100330.
- NAD + Dihydrolipoamide <-> H+ + NADH + Lipoamide in the cytosol. Dihydrolipoamide:NAD+ oxidoreductase (EC 1.8.1.4), encoded by AP027764_1_236 or AP027764_1_3511 or AP027764_1_3706 or AP027764_1_4291. KEGG R01698; MetaNetX MNXR100066.
- H+ + NAD + CoA + 2-Oxoadipate -> CO2 + NADH + Glutaryl-CoA in the cytosol. 2-oxoadipate dehydrogenase complex (EC 1.2.4.2), encoded by AP027764_1_236 or AP027764_1_3110 or AP027764_1_3111 or AP027764_1_3511 or AP027764_1_3706 or AP027764_1_4291. KEGG R01933; MetaNetX MNXR94818.
- NAD + Dihydrolipolprotein <-> H+ + NADH + Lipoylprotein in the cytosol. dihydrolipoylprotein:NAD+ oxidoreductase (EC 1.8.1.4), encoded by AP027764_1_236 or AP027764_1_3511 or AP027764_1_3706 or AP027764_1_4291. KEGG R03815; MetaNetX MNXR100069.
- NAD + 2-Oxoglutarate + CoA -> CO2 + NADH + Succinyl-CoA in the cytosol. 2-Oxoglutarate dehydrogenase complex (EC 1.2.4.2), encoded by AP027764_1_236 or AP027764_1_3110 or AP027764_1_3111 or AP027764_1_3511 or AP027764_1_3706 or AP027764_1_4291. KEGG R08549; MetaNetX MNXR95655.
- NAD + Dihydrolipoamide-E <-> H+ + NADH + Enzyme N6-(lipoyl)lysine in the cytosol. enzyme N6-(dihydrolipoyl)lysine:NAD+ oxidoreductase (EC 1.8.1.4), encoded by AP027764_1_236 or AP027764_1_3511 or AP027764_1_3706 or AP027764_1_4291.

Genes: AP027764_1_1433, AP027764_1_2954, AP027764_1_32, AP027764_1_3300, AP027764_1_3743, AP027764_1_4496, AP027764_1_3742, AP027764_1_3708, AP027764_1_863, AP027764_1_236, AP027764_1_3511, AP027764_1_3706, AP027764_1_4291, AP027764_1_3110, AP027764_1_3111, AP027764_1_3707